One subsystem of AGORA2 Escherichia coli 96 0932, a genome-scale metabolic model of Escherichia coli 96 0932, version 2.01: 21 reactions and 33 genes.

1. aspartate kinase, irreversible
   L-aspartate + ATP → 4-Phospho-L-aspartate + ADP  (cytosol)
   Genes: 1005413.3.226.peg or 1005413.3.4904.peg or 1005413.3.4988.peg

2. aspartate-semialdehyde dehydrogenase, EC 1.2.1.11
   L-Aspartate 4-semialdehyde + NADP+ + phosphate ⇌ 4-Phospho-L-aspartate + H+ + NADPH  (cytosol)
   Genes: 1005413.3.4278_2.peg

3. choline dehydrogenase, EC 1.1.1.-, 1.1.1.1
   Choline + NAD+ → betaine aldehyde + H+ + NADH  (cytosol)
   Genes: EC960932_RS21565 or (EC960932_RS21465 or EC960932_RS16165 or EC960932_RS14925 or EC960932_RS23995 or EC960932_RS03655)

4. betaine-aldehyde dehydrogenase, EC 1.2.1.8
   betaine aldehyde + H2O + NAD+ → glycine betaine + 2 H+ + NADH  (cytosol)
   Genes: EC960932_RS21560

5. betaine-aldehyde dehydrogenase, EC 1.2.1.8
   betaine aldehyde + H2O + NADP+ → glycine betaine + 2 H+ + NADPH  (cytosol)
   Genes: EC960932_RS21560

6. homoserine dehydrogenase (NADH), EC 1.1.1.3
   L-homoserine + NAD+ ⇌ L-Aspartate 4-semialdehyde + H+ + NADH  (cytosol)
   Genes: 1005413.3.226_1.peg or 1005413.3.4904_1.peg

7. homoserine dehydrogenase (NADPH), EC 1.1.1.3
   L-homoserine + NADP+ ⇌ L-Aspartate 4-semialdehyde + H+ + NADPH  (cytosol)
   Genes: 1005413.3.226.peg or 1005413.3.4904.peg

8. homoserine kinase, EC 2.7.1.39
   ATP + L-homoserine → ADP + H+ + O-phosphonato-L-homoserine(2-)  (cytosol)
   Genes: 1005413.3.227_6.peg

9. Threonine Synthase, EC 4.2.3.1
   H2O + O-phosphonato-L-homoserine(2-) → phosphate + L-threonine  (cytosol)
   Genes: 1005413.3.228.peg

10. Threonine aldolase
   L-threonine → Acetaldehyde + Glycine  (cytosol)
   Genes: 1005413.3.1241.peg

11. glycine-cleavage complex, EC 1.4.4.2
   Glycine + H+ + Lipoylprotein → S-Aminomethyldihydrolipoylprotein + CO2  (cytosol)
   Genes: EC960932_RS07030

12. glycine cleavage complex, EC 2.1.2.10
   S-Aminomethyldihydrolipoylprotein + 5,6,7,8-Tetrahydrofolate → Dihydrolipolprotein + 5,10-Methylenetetrahydrofolate + Ammonium  (cytosol)
   Genes: (EC960932_RS07020 and EC960932_RS07025) or (EC960932_RS08955 or WP_001028618.1)

13. glycine-cleavage complex, EC 1.8.1.4
   Dihydrolipolprotein + NAD+ → H+ + Lipoylprotein + NADH  (cytosol)
   Genes: EC960932_RS22860 or (EC960932_RS07025 and EC960932_RS07030) or (unknown gene and EC960932_RS07025 and unknown gene)

14. Glycine Hydroxymethyltransferase, Reversible, EC 2.1.2.1
   L-serine + 5,6,7,8-Tetrahydrofolate ⇌ Glycine + H2O + 5,10-Methylenetetrahydrofolate  (cytosol)
   Genes: 1005413.3.3380.peg

15. glycine C-acetyltransferase, EC 2.3.1.29
   Acetyl-CoA + Glycine ⇌ L-2-amino-3-oxobutanoic acid + CoA  (cytosol)
   Genes: 1005413.3.4520_4.peg

16. L-threonine dehydrogenase, EC 1.1.1.103
   NAD+ + L-threonine → L-2-amino-3-oxobutanoic acid + H+ + NADH  (cytosol)
   Genes: 1005413.3.4519.peg

17. L-Threonine Deaminase, EC 4.3.1.19
   L-threonine → 2-Oxobutanoate + Ammonium  (cytosol)
   Genes: 1005413.3.3979_2.peg or 1005413.3.4723_3.peg

18. O-carbamoyl-L-serine ammonia-lyase (decarboxylating; pyruvate-forming)
   H2O + H+ + O-Carbamoyl-L-serine ⇌ CO2 + 2 Ammonium + Pyruvate  (cytosol)
   Genes: WP_000626399.1

19. Phosphoserine Transaminase, EC 2.6.1.52
   3-phosphonatooxypyruvate(3-) + L-glutamate → 2-Oxoglutarate + O-Phospho-L-serine  (cytosol)
   Genes: 1005413.3.2930_2.peg

20. Phosphoserine Phosphatase (L-Serine), EC 3.1.3.3
   H2O + O-Phospho-L-serine → phosphate + L-serine  (cytosol)
   Genes: 1005413.3.209_4.peg or 1005413.3.3389_6.peg

21. d_Serine deaminase, EC 4.3.1.18
   D-serine → Ammonium + Pyruvate  (cytosol)
   Genes: WP_000426437.1 or EC960932_RS09560

Subsystem: Glycine, serine, alanine, and threonine metabolism